A KEGG organism pathway
Organism: Listeria monocytogenes CFSAN006122 (Prokaryotes > Bacteria > Bacilli > Listeria)
Projected from a reference pathway through KEGG orthologs, so not all of it need apply to this organism.

## Genes
* Y193_05195: linear amide C-N hydrolase [K01442; EC 3.5.1.24]

Name of this pathway: Secondary bile acid biosynthesis - Listeria monocytogenes CFSAN006122
KEGG pathway lmv00121
Class: Metabolism > Lipid metabolism
